Biosynthesis of nucleotide sugars - Anabaena sp. WA102
KEGG pathway awa01250
Organism: Anabaena sp. WA102 (Prokaryotes > Bacteria > Cyanobacteriota > Anabaena)
The steps and any description are KEGG's general ones. This genome's genes are matched to them by orthology.
Class: Pathway map

[UDP-MurNAc biosynthesis, Fru-6P => UDP-MurNAc (module M00995, complete in this genome)]
(1) D-Fructose 6-phosphate => D-Glucosamine 6-phosphate. L-Glutamine + D-Fructose 6-phosphate <=> L-Glutamate + D-Glucosamine 6-phosphate (R00768, EC 2.6.1.16). Catalysed by glutamine---fructose-6-phosphate transaminase (isomerizing): AA650_04450.
(2) D-Glucosamine 6-phosphate => alpha-D-Glucosamine 1-phosphate. alpha-D-Glucosamine 1-phosphate <=> D-Glucosamine 6-phosphate (R02060, EC 5.4.2.10). Catalysed by phosphoglucosamine mutase: glmM (AA650_06995).
(3) alpha-D-Glucosamine 1-phosphate => N-Acetyl-alpha-D-glucosamine 1-phosphate. Acetyl-CoA + alpha-D-Glucosamine 1-phosphate <=> CoA + N-Acetyl-alpha-D-glucosamine 1-phosphate (R05332, EC 2.3.1.157). Catalysed by bifunctional UDP-N-acetylglucosamine pyrophosphorylase / glucosamine-1-phosphate N-acetyltransferase: glmU (AA650_11945).
(4) N-Acetyl-alpha-D-glucosamine 1-phosphate => UDP-N-acetyl-alpha-D-glucosamine. UTP + N-Acetyl-alpha-D-glucosamine 1-phosphate <=> Diphosphate + UDP-N-acetyl-alpha-D-glucosamine (R00416, EC 2.7.7.23). Catalysed by bifunctional UDP-N-acetylglucosamine pyrophosphorylase / glucosamine-1-phosphate N-acetyltransferase: glmU.
(5) UDP-N-acetyl-alpha-D-glucosamine => UDP-N-acetyl-3-(1-carboxyvinyl)-D-glucosamine. Phosphoenolpyruvate + UDP-N-acetyl-alpha-D-glucosamine <=> UDP-N-acetyl-3-(1-carboxyvinyl)-D-glucosamine + Orthophosphate (R00660, EC 2.5.1.7). Catalysed by UDP-N-acetylglucosamine 1-carboxyvinyltransferase: AA650_22705.
(6) UDP-N-acetyl-3-(1-carboxyvinyl)-D-glucosamine => UDP-N-acetylmuramate. UDP-N-acetylmuramate + NAD+ <=> UDP-N-acetyl-3-(1-carboxyvinyl)-D-glucosamine + NADH + H+ (R03191, EC 1.3.1.98). Catalysed by UDP-N-acetylmuramate dehydrogenase: AA650_19400. Alternatively: UDP-N-acetylmuramate + NADP+ <=> UDP-N-acetyl-3-(1-carboxyvinyl)-D-glucosamine + NADPH + H+ (R03192, EC 1.3.1.98). Catalysed by UDP-N-acetylmuramate dehydrogenase: AA650_19400.

[GDP-D-Rha4N biosynthesis, Fru-6P => GDP-D-Rha4N (module M01006, complete in this genome)]
(1) D-Fructose 6-phosphate <=> D-Mannose 6-phosphate. D-Mannose 6-phosphate <=> D-Fructose 6-phosphate (R00772, EC 5.3.1.8). Catalysed by mannose-6-phosphate isomerase: AA650_06535.
(2) D-Mannose 6-phosphate <=> D-Mannose 1-phosphate (R01818, EC 5.4.2.8). Catalysed by mannose-1-phosphate guanylyltransferase / phosphomannomutase: AA650_00690.
(3) D-Mannose 1-phosphate => GDP-mannose. GTP + D-Mannose 1-phosphate <=> Diphosphate + GDP-mannose (R00885, EC 2.7.7.13). Catalysed by mannose-1-phosphate guanylyltransferase: AA650_09340; mannose-1-phosphate guanylyltransferase: AA650_02795; mannose-1-phosphate guanylyltransferase / phosphomannomutase: AA650_00690.
(4) GDP-mannose => GDP-4-dehydro-6-deoxy-D-mannose. GDP-mannose <=> GDP-4-dehydro-6-deoxy-D-mannose + H2O (R00888, EC 4.2.1.47). Catalysed by GDPmannose 4,6-dehydratase: AA650_04435, AA650_25175.
(5) GDP-4-dehydro-6-deoxy-D-mannose => GDP-4-amino-4,6-dideoxy-alpha-D-mannose. GDP-4-amino-4,6-dideoxy-alpha-D-mannose + 2-Oxoglutarate <=> GDP-4-dehydro-6-deoxy-D-mannose + L-Glutamate (R10460, EC 2.6.1.102). Catalysed by perosamine synthetase: AA650_08260, AA650_20070.

[dTDP-L-Rha biosynthesis, Glc-1P => dTDP-L-Rha (module M00793, complete in this genome)]
(1) D-Glucose 1-phosphate => dTDP-glucose. dTTP + D-Glucose 1-phosphate <=> Diphosphate + dTDP-glucose (R02328, EC 2.7.7.24). Catalysed by glucose-1-phosphate thymidylyltransferase: AA650_13110.
(2) dTDP-glucose => dTDP-4-oxo-6-deoxy-D-glucose. dTDP-glucose <=> dTDP-4-oxo-6-deoxy-D-glucose + H2O (R06513, EC 4.2.1.46). Catalysed by dTDP-glucose 4,6-dehydratase: AA650_12560.
(3) dTDP-4-oxo-6-deoxy-D-glucose <=> dTDP-4-dehydro-beta-L-rhamnose (R06514, EC 5.1.3.13). Catalysed by dTDP-4-dehydrorhamnose 3,5-epimerase: AA650_13100, AA650_23905.
(4) dTDP-4-dehydro-beta-L-rhamnose => dTDP-L-rhamnose. dTDP-L-rhamnose + NADP+ <=> dTDP-4-dehydro-beta-L-rhamnose + NADPH + H+ (R02777, EC 1.1.1.133). Catalysed by dTDP-4-dehydrorhamnose reductase: AA650_13105.

[UDP-GlcA/GalA biosynthesis, UDP-Glc => UDP-GlcA => UDP-GalA (module M00999, complete in this genome)]
(1) UDP-glucose => UDP-glucuronate. UDP-glucose + H2O + 2 NAD+ <=> UDP-glucuronate + 2 NADH + 2 H+ (R00286, EC 1.1.1.22). Catalysed by UDPglucose 6-dehydrogenase: AA650_14040.
(2) UDP-glucuronate <=> UDP-D-galacturonate (R01385, EC 5.1.3.6). Catalysed by UDP-glucuronate 4-epimerase: AA650_00155.

[UDP-GalNAcA biosynthesis, UDP-GlcNAc => UDP-GalNAcA (module M01036, partly present)]
(1) UDP-N-acetyl-alpha-D-glucosamine => UDP-N-acetyl-2-amino-2-deoxy-D-glucuronate. UDP-N-acetyl-alpha-D-glucosamine + 2 NAD+ + H2O <=> UDP-N-acetyl-2-amino-2-deoxy-D-glucuronate + 2 NADH + 2 H+ (R00421, EC 1.1.1.136). Catalysed by UDP-N-acetyl-D-glucosamine/UDP-N-acetyl-D-galactosamine dehydrogenase: AA650_00160.
(2) UDP-N-acetyl-2-amino-2-deoxy-D-glucuronate <=> UDP-N-acetyl-D-galactosaminuronic acid. Reaction R08706. No gene is listed for this step.
(3) From the substrate of step 1: UDP-N-acetyl-alpha-D-glucosamine <=> UDP-N-acetyl-D-galactosamine. Reaction R00418. No gene is listed for this step.
(4) UDP-N-acetyl-D-galactosamine => UDP-N-acetyl-D-galactosaminuronic acid. UDP-N-acetyl-D-galactosamine + 2 NAD+ + H2O <=> UDP-N-acetyl-D-galactosaminuronic acid + 2 NADH + 2 H+ (R06894, EC 1.1.1.-). Catalysed by UDP-N-acetyl-D-glucosamine/UDP-N-acetyl-D-galactosamine dehydrogenase: AA650_00160.

[Further reactions]
UDP-N-acetyl-alpha-D-glucosamine => UDP-2-acetamido-2,6-dideoxy-beta-L-arabino-hexos-4-ulose. UDP-N-acetyl-alpha-D-glucosamine <=> UDP-2-acetamido-2,6-dideoxy-beta-L-arabino-hexos-4-ulose + H2O (R09697, EC 4.2.1.115). Catalysed by UDP-N-acetylglucosamine 4,6-dehydratase: AA650_04395.
UDP-2,4-bis(acetamido)-2,4,6-trideoxy-beta-L-altropyranose => 2,4-Bis(acetamido)-2,4,6-trideoxy-beta-L-altropyranose. UDP-2,4-bis(acetamido)-2,4,6-trideoxy-beta-L-altropyranose + H2O <=> 2,4-Bis(acetamido)-2,4,6-trideoxy-beta-L-altropyranose + UDP (R09834, EC 3.6.1.57). Catalysed by UDP-2,4-diacetamido-2,4,6-trideoxy-beta-L-altropyranose hydrolase: AA650_04365.
D-glycero-beta-D-manno-Heptose 1,7-bisphosphate => D-glycero-beta-D-manno-Heptose 1-phosphate. D-glycero-beta-D-manno-Heptose 1,7-bisphosphate + H2O <=> D-glycero-beta-D-manno-Heptose 1-phosphate + Orthophosphate (R05647, EC 3.1.3.82). Catalysed by D-glycero-D-manno-heptose 1,7-bisphosphate phosphatase: AA650_15340.
D-Glucose 1-phosphate => CDP-glucose. CTP + D-Glucose 1-phosphate <=> Diphosphate + CDP-glucose (R00956, EC 2.7.7.33). Catalysed by glucose-1-phosphate cytidylyltransferase: AA650_23940.
CDP-3,6-dideoxy-D-glucose <=> CDP-3,6-dideoxy-D-mannose (R04266, EC 5.1.3.10). Catalysed by CDP-paratose 2-epimerase: AA650_04425.
D-glycero-alpha-D-manno-Heptose 1,7-bisphosphate => D-glycero-alpha-D-manno-Heptose 1-phosphate. D-glycero-alpha-D-manno-Heptose 1,7-bisphosphate + H2O <=> D-glycero-alpha-D-manno-Heptose 1-phosphate + Orthophosphate (R09771, EC 3.1.3.83). Catalysed by D-glycero-D-manno-heptose 1,7-bisphosphate phosphatase: AA650_15340.
1,6-Anhydro-N-acetyl-beta-muramate => N-Acetylmuramic acid 6-phosphate. ATP + 1,6-Anhydro-N-acetyl-beta-muramate + H2O <=> ADP + N-Acetylmuramic acid 6-phosphate (R12755, EC 2.7.1.170). Catalysed by anhydro-N-acetylmuramic acid kinase: AA650_06290.
alpha-D-Glucose => alpha-D-Glucose 6-phosphate. ATP + alpha-D-Glucose <=> ADP + alpha-D-Glucose 6-phosphate (R01786, EC 2.7.1.2). Catalysed by glucokinase: AA650_14115; glucokinase: AA650_13550, AA650_22495.
UDP-glucuronate => UDP-D-xylose. UDP-glucuronate <=> UDP-D-xylose + CO2 (R01384, EC 4.1.1.35). Catalysed by UDP-glucuronate decarboxylase: AA650_14045.
GDP-4-dehydro-6-deoxy-D-mannose => GDP-L-fucose. GDP-L-fucose + NADP+ <=> GDP-4-dehydro-6-deoxy-D-mannose + NADPH + H+ (R05692, EC 1.1.1.271). Catalysed by GDP-L-fucose synthase: AA650_25180.
UDP-N-acetyl-alpha-D-glucosamine <=> UDP-N-acetyl-D-mannosamine (R00420, EC 5.1.3.14). Catalysed by UDP-N-acetylglucosamine 2-epimerase (non-hydrolysing): AA650_04165.
UDP-glucose <=> UDP-alpha-D-galactose (R00291, EC 5.1.3.2). Catalysed by UDP-glucose 4-epimerase: AA650_04195, AA650_08255, AA650_08935, AA650_15350, AA650_24345.
D-Glucose 1-phosphate => ADP-glucose. ATP + D-Glucose 1-phosphate <=> Diphosphate + ADP-glucose (R00948, EC 2.7.7.27). Catalysed by glucose-1-phosphate adenylyltransferase: glgC (AA650_14310).
alpha-D-Glucose 6-phosphate <=> D-Fructose 6-phosphate (R13199, EC 5.3.1.9). Catalysed by glucose-6-phosphate isomerase: pgi (AA650_24130).
UDP-glucose => UDP-6-sulfoquinovose. UDP-glucose + Sulfite <=> UDP-6-sulfoquinovose + H2O (R05775, EC 3.13.1.1). Catalysed by UDP-sulfoquinovose synthase: AA650_12445.
D-Fructose => D-Fructose 6-phosphate. ATP + D-Fructose <=> ADP + D-Fructose 6-phosphate (R00760, EC 2.7.1.4). Catalysed by fructokinase: AA650_22050.

[Modules complete in this genome]
dTDP-L-Rha biosynthesis, Glc-1P => dTDP-L-Rha (M00793)
UDP-GlcNAc biosynthesis, prokaryotes, Fru-6P => UDP-GlcNAc (M00909)
UDP-MurNAc biosynthesis, Fru-6P => UDP-MurNAc (M00995)
GDP-L-Fuc biosynthesis, GDP-Man => GDP-L-Fuc (M01016)
UDP-GlcA/GalA biosynthesis, UDP-Glc => UDP-GlcA => UDP-GalA (M00999)
GDP-D-Rha4N biosynthesis, Fru-6P => GDP-D-Rha4N (M01006)
GDP-Man biosynthesis, Fru-6P => GDP-Man (M01000)
